SRR9275234.asm1 (Gibbons-Lab/2021_microbiome_course_data): Cofactor and Prosthetic Group Biosynthesis
Organism: an organism or community that the file does not name
116 reactions and 102 genes.
The model file names no subsystems; reactions are grouped by the subsystem or pathway that their identifiers have in BiGG, VMH, KEGG or MetaCyc, so a group may be only a fragment of its pathway.

- Chorismate + L-Glutamine → 4-amino-4-deoxychorismate + L-Glutamate in the cytosol. 4-amino-4-deoxychorismate synthase (EC 2.6.1.85), encoded by k141_151_5 or k141_151_6 or k141_446_2 or (k141_151_5 and k141_151_6) or (k141_151_5 and k141_446_2).
- 4-amino-4-deoxychorismate → 4-Aminobenzoate + H+ + Pyruvate in the cytosol. 4-aminobenzoate synthase (EC 4.1.3.38), encoded by k141_446_2 or k141_69_7 or (k141_151_5 and k141_446_2).
- 4-Aminobenzoate + 6-hydroxymethyl-dihydropterin pyrophosphate → Dihydropteroate + Diphosphate in the cytosol. Dihydropteroate synthase (EC 2.5.1.15), encoded by k141_16_2.
- ATP + Dihydropteroate + L-Glutamate → ADP + 7,8-Dihydrofolate + H+ + Phosphate in the cytosol. Dihydrofolate synthase (EC 6.3.2.12, 6.3.2.17), encoded by k141_419_4.
- 7,8-Dihydrofolate + H+ + NADPH ⇌ NADP+ + 5,6,7,8-Tetrahydrofolate in the cytosol. Dihydrofolate reductase (EC 1.5.1.3), encoded by k141_215_2 or k141_593_2 or k141_593_3.
- Glyceraldehyde 3-phosphate + H+ + Pyruvate → CO2 + 1-deoxy-D-xylulose 5-phosphate in the cytosol. 1-deoxy-D-xylulose 5-phosphate synthase (EC 2.2.1.7), encoded by k141_108_3 or k141_829_1.
- 1-deoxy-D-xylulose 5-phosphate + H+ + NADPH → 2-C-methyl-D-erythritol 4-phosphate + NADP+ in the cytosol. 1-deoxy-D-xylulose reductoisomerase (EC 1.1.1.267), encoded by k141_746_17.
- 2-C-methyl-D-erythritol 4-phosphate + CTP + H+ → 4-(cytidine 5'-diphospho)-2-C-methyl-D-erythritol + Diphosphate in the cytosol. 2-C-methyl-D-erythritol 4-phosphate cytidylyltransferase (EC 2.7.7.60), encoded by k141_306_2 or k141_370_18.
- 4-(cytidine 5'-diphospho)-2-C-methyl-D-erythritol + ATP → 2-phospho-4-(cytidine 5'-diphospho)-2-C-methyl-D-erythritol + ADP + H+ in the cytosol. 4-(cytidine 5'-diphospho)-2-C-methyl-D-erythritol kinase (EC 2.7.1.148), encoded by k141_832_12.
- 2-phospho-4-(cytidine 5'-diphospho)-2-C-methyl-D-erythritol → 2-C-methyl-D-erythritol 2,4-cyclodiphosphate + CMP in the cytosol. 2-C-methyl-D-erythritol 2,4-cyclodiphosphate synthase (EC 4.6.1.12), encoded by k141_306_2.
- 2-C-methyl-D-erythritol 2,4-cyclodiphosphate + NADH → 1-hydroxy-2-methyl-2-(E)-butenyl 4-diphosphate + H2O + NAD+ in the cytosol. 2C-methyl-D-erythritol 2,4 cyclodiphosphate dehydratase, encoded by k141_875_19.
- 1-hydroxy-2-methyl-2-(E)-butenyl 4-diphosphate + H+ + NADH → Dimethylallyl diphosphate + H2O + NAD+ in the cytosol. 1-hydroxy-2-methyl-2-(E)-butenyl 4-diphosphate reductase (dmpp) (EC 1.17.1.2), encoded by k141_466_1 or k141_476_11.
- Dimethylallyl diphosphate + Isopentenyl diphosphate → Geranyl diphosphate + Diphosphate in the cytosol. Dimethylallyltranstransferase (EC 2.5.1.1), encoded by k141_476_8 or k141_536_2.
- Geranyl diphosphate + Isopentenyl diphosphate → Farnesyl diphosphate + Diphosphate in the cytosol. Geranyltranstransferase (EC 2.5.1.10), encoded by k141_476_8 or k141_536_2 or k141_710_59.
- Farnesyl diphosphate + 5 Isopentenyl diphosphate → All-trans-Octaprenyl diphosphate + 5 Diphosphate in the cytosol. Octaprenyl pyrophosphate synthase (EC 2.5.1.90), encoded by k141_536_2.
- 1,4-Dihydroxy-2-naphthoate + H+ + All-trans-Octaprenyl diphosphate → 2-Demethylmenaquinol 8 + CO2 + Diphosphate in the cytosol. 1,4-dihydroxy-2-naphthoate octaprenyltransferase (EC 2.5.1.74), encoded by k141_746_5.
- 2-Demethylmenaquinol 8 + S-Adenosyl-L-methionine → S-Adenosyl-L-homocysteine + H+ + Menaquinol 8 in the cytosol. S-adenosylmethione:2-demthylmenaquinole methyltransferase (menaquinone 8) (EC 2.1.1.163), encoded by k141_545_6.
- Farnesyl diphosphate + 8 Isopentenyl diphosphate + H+ → 8 Diphosphate + Undecaprenyl diphosphate in the cytosol. Undecaprenyl diphosphate synthase (EC 2.5.1.31), encoded by k141_710_59 or (k141_536_2 and k141_710_59).
- 1-hydroxy-2-methyl-2-(E)-butenyl 4-diphosphate + H+ + NADH → H2O + Isopentenyl diphosphate + NAD+ in the cytosol. 1-hydroxy-2-methyl-2-(E)-butenyl 4-diphosphate reductase (ipdp) (EC 1.17.1.2), encoded by k141_466_1.
- 1-deoxy-D-xylulose 5-phosphate + NAD+ + O-Phospho-4-hydroxy-L-threonine → CO2 + 2 H2O + H+ + NADH + Pyridoxine 5'-phosphate + Phosphate in the cytosol. Pyridoxine 5'-phosphate synthase, encoded by k141_370_13 or (k141_370_13 and k141_650_27).
- O2 + Pyridoxine 5'-phosphate → Hydrogen peroxide + Pyridoxal 5'-phosphate in the cytosol. Pyridoxine 5'-phosphate oxidase (EC 1.4.3.5), encoded by k141_762_4.
- D-Alanine + Pyridoxal 5'-phosphate → Pyridoxamine 5'-phosphate + Pyruvate in the cytosol. D-alanine transaminase, encoded by k141_617_2.
- H2O + Pyridoxamine 5'-phosphate → Phosphate + Pyridoxamine in the cytosol. Hypothetical enyme (EC 3.1.3.74), no gene assigned.
- ATP + Pyridoxamine → ADP + H+ + Pyridoxamine 5'-phosphate in the cytosol. Pyridoxamine kinase (EC 2.7.1.35), encoded by k141_741_59.
- H2O + O2 + Pyridoxamine 5'-phosphate → Hydrogen peroxide + Ammonium + Pyridoxal 5'-phosphate in the cytosol. Pyridoxamine 5'-phosphate oxidase (EC 1.4.3.5), encoded by k141_762_4.
- L-Alanine + Pyridoxal 5'-phosphate → Pyridoxamine 5'-phosphate + Pyruvate in the cytosol. Alanine transaminase, encoded by k141_617_2.
- H2O + Pyridoxal 5'-phosphate → Phosphate + Pyridoxal in the cytosol. Pyridoxal 5-phosphate phosphatase (EC 3.1.3.74), encoded by k141_583_13.
- Glyceraldehyde 3-phosphate + L-Glutamine + D-Ribulose 5-phosphate ⇌ L-Glutamate + 3 H2O + H+ + Phosphate + Pyridoxal 5'-phosphate in the cytosol. Pyridoxal 5-phosphate synthase (EC 4.3.3.6), no gene assigned.
- ATP + L-Glutamate + TRNA (Glu) → AMP + L-Glutamyl-tRNA(Glu) + Diphosphate in the cytosol. Glutamyl-tRNA synthetase (EC 6.1.1.17, 6.1.1.24), encoded by k141_419_14 or k141_750_16.
- L-Glutamyl-tRNA(Glu) + H+ + NADPH → L-Glutamate 1-semialdehyde + NADP+ + TRNA (Glu) in the cytosol. Glutamyl-tRNA reductase (EC 1.2.1.70), no gene assigned.
- L-Glutamate 1-semialdehyde + H2O + NADP+ → L-Glutamate + 2 H+ + NADPH in the cytosol. GSEALD, no gene assigned.
- L-Glutamate + 2-Oxo-3-hydroxy-4-phosphobutanoate ⇌ 2-Oxoglutarate + O-Phospho-4-hydroxy-L-threonine in the cytosol. O-Phospho-4-hydroxy-L-threonine:2-oxoglutarate aminotransferase (EC 2.6.1.52), encoded by k141_785_1.
- 2-Oxoglutarate + H+ + Thiamine diphosphate → CO2 + Succinate semialdehyde-thiamin diphosphate anion in the cytosol. 2-oxoglutarate decarboxylase (EC 4.1.1.71), encoded by k141_583_15.
- Isochorismate + Succinate semialdehyde-thiamin diphosphate anion → 2-Succinyl-6-hydroxy-2,4-cyclohexadiene-1-carboxylate + Pyruvate + Thiamine diphosphate in the cytosol. 2-succinyl-6-hydroxy-2,4-cyclohexadiene 1-carboxylate synthase, encoded by k141_583_15.
- 2-Succinyl-6-hydroxy-2,4-cyclohexadiene-1-carboxylate → H2O + O-Succinylbenzoate in the cytosol. O-succinylbenzoate-CoA synthase (EC 4.2.1.113), no gene assigned.
- ATP + CoA + O-Succinylbenzoate → AMP + Diphosphate + O-Succinylbenzoyl-CoA in the cytosol. O-succinylbenzoate-CoA ligase (EC 6.2.1.26), encoded by k141_797_1.
- H+ + O-Succinylbenzoyl-CoA → 1,4-dihydroxy-2-napthoyl-CoA + H2O in the cytosol. 1,4-dihydroxy-2-napthoyl-CoA synthase, encoded by k141_583_16.
- 1,4-dihydroxy-2-napthoyl-CoA + H2O → CoA + 1,4-Dihydroxy-2-naphthoate + H+ in the cytosol. 1,4-dihydroxy-2-napthoyl-CoA thioesterase, encoded by k141_583_13.
- O-Succinylbenzoyl-CoA → CoA + 1,4-Dihydroxy-2-naphthoate in the cytosol. Naphthoate synthase (EC 4.1.3.36), encoded by k141_583_16.
- H2O + Thiamine diphosphate → H+ + Phosphate + Thiamin monophosphate in the cytosol. Thiamin pyrophosphatase (EC 3.6.1.-, 3.6.1.15), encoded by k141_891_11.
- ATP + Thiamin monophosphate → ADP + Thiamine diphosphate in the cytosol. Thiamine-phosphate kinase (EC 2.7.4.16), encoded by k141_672_6.
- 2-Oxoglutarate + H+ + Isochorismate → 2-succinyl-5-enolpyruvyl-6-hydroxy-3-cyclohexene-1-carboxylate + CO2 in the cytosol. 2-succinyl-5-enolpyruvyl-6-hydroxy-3-cyclohexene-1-carboxylate synthase (EC 2.2.1.9), encoded by k141_583_15.
- 2-succinyl-5-enolpyruvyl-6-hydroxy-3-cyclohexene-1-carboxylate → 2-Succinyl-6-hydroxy-2,4-cyclohexadiene-1-carboxylate + Pyruvate in the cytosol. 2-succinyl-6-hydroxy-2,4-cyclohexadiene 1-carboxylate synthase (EC 4.2.99.20), encoded by k141_583_15.
- H2O + O-Phospho-4-hydroxy-L-threonine → 4-Hydroxy-L-threonine + Phosphate in the cytosol. 4-Hydroxy-L-threonine synthase (EC 4.2.3.1), encoded by k141_429_1.
- 4-Hydroxy-L-threonine + ATP → ADP + H+ + O-Phospho-4-hydroxy-L-threonine in the cytosol. 4-Hydroxy-L-threonine kinase (EC 2.7.1), no gene assigned.
- H2O + Pyridoxine 5'-phosphate → Phosphate + Pyridoxine in the cytosol. Pyridoxine 5-phosphate phosphatase (EC 3.1.3.74), encoded by k141_583_13.
- ATP + Pyridoxine → ADP + H+ + Pyridoxine 5'-phosphate in the cytosol. Pyridoxine kinase (EC 2.7.1.35), encoded by k141_741_59.
- ATP + L-Cysteine + 1-deoxy-D-xylulose 5-phosphate + L-Tyrosine → 4-Hydroxy-benzyl alcohol + 4-Methyl-5-(2-phosphoethyl)-thiazole + L-Alanine + AMP + CO2 + H2O + H+ + Diphosphate in the cytosol. Thiazole phosphate synthesis, encoded by k141_107_6 or k141_107_9 or k141_152_5 or k141_308_30 or (k141_107_9 and k141_308_30) or (k141_107_6 and k141_107_8 and k141_107_9) or (k141_107_4 and k141_107_6 and k141_107_8 and k141_107_9).
- 2-Methyl-4-amino-5-hydroxymethylpyrimidine diphosphate + 4-Methyl-5-(2-phosphoethyl)-thiazole + H+ → Diphosphate + Thiamin monophosphate in the cytosol. Thiamine-phosphate diphosphorylase (EC 2.5.1.3), encoded by k141_107_5 or k141_116_3.
- L-Alanine + H+ + Pimeloyl-CoA ⇌ 8-Amino-7-oxononanoate + CO2 + CoA in the cytosol. 8-amino-7-oxononanoate synthase (EC 2.3.1.47), encoded by k141_13_5 or k141_402_1 or k141_915_9.
- 8-Amino-7-oxononanoate + S-Adenosyl-L-methionine ⇌ S-Adenosyl-4-methylthio-2-oxobutanoate + 7,8-Diaminononanoate in the cytosol. Adenosylmethionine-8-amino-7-oxononanoate transaminase (EC 2.6.1.62), encoded by k141_13_6.
- ATP + CO2 + 7,8-Diaminononanoate → ADP + Dethiobiotin + 3 H+ + Phosphate in the cytosol. Dethiobiotin synthase (EC 6.3.3.3), encoded by k141_13_2.
- L-Cysteine + Dethiobiotin ⇌ L-Alanine + Biotin + 2 H+ in the cytosol. Biotin synthase (ala-L producing), encoded by k141_13_6.
- Dethiobiotin + 2 Sulfur ⇌ Biotin + Hydrogen sulfide in the cytosol. Biotin synthase (EC 2.8.1.6), encoded by k141_13_6 or k141_152_6.
- S-Adenosyl-L-methionine + Dethiobiotin + Sulfur → Biotin + 5'-Deoxyadenosine + H+ + L-Methionine in the cytosol. Biotin synthase (EC 2.8.1.6), encoded by k141_13_6.
- 5'-Deoxyadenosine + H2O → 5'-deoxyribose + Adenine in the cytosol. 5'-deoxyadenosine nuclosidase, no gene assigned.
- 2 S-Adenosyl-L-methionine + Dethiobiotin + Sulfur → Biotin + 2 5'-Deoxyadenosine + 2 L-Methionine in the cytosol. DTBTST, encoded by k141_13_6.
- 5-amino-1-(5-phospho-D-ribosyl)imidazole + H2O + NAD+ → 4-Amino-2-methyl-5-phosphomethylpyrimidine + 2 Formate + 3 H+ + NADH in the cytosol. 4-amino-2-methyl-5-phosphomethylpyrimidine synthetase, encoded by k141_107_7.
- 4-Amino-2-methyl-5-phosphomethylpyrimidine + ATP → 2-Methyl-4-amino-5-hydroxymethylpyrimidine diphosphate + ADP in the cytosol. Phosphomethylpyrimidine kinase (EC 2.7.4.7), encoded by k141_116_3 or k141_741_59.
- L-Aspartate + H+ → Beta-Alanine + CO2 in the cytosol. Aspartate 1-decarboxylase (EC 4.1.1.11, 4.1.1.15), encoded by k141_158_2 or k141_384_4.
- Beta-Alanine + ATP + (R)-Pantoate → AMP + H+ + (R)-Pantothenate + Diphosphate in the cytosol. Pantothenate synthase (EC 6.3.2.1), encoded by k141_384_3.
- ATP + (R)-Pantothenate → D-4'-Phosphopantothenate + ADP + H+ in the cytosol. Pantothenate kinase (EC 2.7.1.33), no gene assigned.
- D-4'-Phosphopantothenate + CTP + L-Cysteine → N-((R)-4-Phosphopantothenoyl)-L-cysteine + CMP + H+ + Diphosphate in the cytosol. Phosphopantothenate-cysteine ligase (EC 6.3.2.5), encoded by k141_21_2.
- N-((R)-4-Phosphopantothenoyl)-L-cysteine + H+ → CO2 + Pantetheine 4'-phosphate in the cytosol. Phosphopantothenoylcysteine decarboxylase (EC 4.1.1.36), encoded by k141_21_2.
- ATP + H+ + Pantetheine 4'-phosphate → Dephospho-CoA + Diphosphate in the cytosol. Pantetheine-phosphate adenylyltransferase (EC 2.7.7.3), encoded by k141_357_13.
- ATP + Dephospho-CoA → ADP + CoA + H+ in the cytosol. Dephospho-CoA kinase (EC 2.7.1.24), encoded by k141_317_8 or k141_400_1.
- L-Aspartate + Ubiquinone-8 → H+ + Iminoaspartate + Ubiquinol-8 in the cytosol. L-aspartate oxidase, encoded by k141_81_20.
- Dihydroxyacetone phosphate + Iminoaspartate → 2 H2O + Phosphate + Quinolinate in the cytosol. Quinolinate synthase (EC 2.5.1.72), encoded by k141_891_13.
- 2 H+ + 5-Phospho-alpha-D-ribose 1-diphosphate + Quinolinate → CO2 + Nicotinate D-ribonucleotide + Diphosphate in the cytosol. Nicotinate-nucleotide diphosphorylase (carboxylating) (EC 2.4.2.19), encoded by k141_112_13.
- L-Aspartate + Menaquinone 8 → H+ + Iminoaspartate + Menaquinol 8 in the cytosol. L-aspartate oxidase, encoded by k141_81_20.
- L-Aspartate + Fumarate → H+ + Iminoaspartate + Succinate in the cytosol. L-aspartate oxidase (EC 1.5.99), encoded by k141_81_20.
- L-Aspartate + O2 → Hydrogen peroxide + H+ + Iminoaspartate in the cytosol. L-aspartate oxidase (EC 1.4.3.16), encoded by k141_81_20.
- ATP + CoA + Pimelate → AMP + Pimeloyl-CoA + Diphosphate in the cytosol. 6-carboxyhexanoate-CoA ligase (EC 6.2.1.14), no gene assigned.
- D-Ribulose 5-phosphate → 3,4-dihydroxy-2-butanone 4-phosphate + Formate in the cytosol. 3,4-Dihydroxy-2-butanone-4-phosphate synthase (EC 4.1.99.12), encoded by k141_429_16.
- 4-(1-D-Ribitylamino)-5-aminouracil + 3,4-dihydroxy-2-butanone 4-phosphate → 6,7-Dimethyl-8-(1-D-ribityl)lumazine + 2 H2O + Phosphate in the cytosol. Riboflavin synthase (EC 2.5.1.78, 2.5.1.9), encoded by k141_419_20 or k141_674_10 or (k141_419_20 and k141_674_10).
- 2 6,7-Dimethyl-8-(1-D-ribityl)lumazine → 4-(1-D-Ribitylamino)-5-aminouracil + Riboflavin C17H20N4O6 in the cytosol. Riboflavin synthase (EC 2.5.1.9), encoded by k141_419_20 or k141_674_10 or (k141_419_20 and k141_674_10).
- ATP + Riboflavin C17H20N4O6 → ADP + FMN C17H19N4O9P + H+ in the cytosol. Riboflavin kinase (EC 2.7.1.26), encoded by k141_560_6.
- ATP + FMN C17H19N4O9P + H+ → FAD + Diphosphate in the cytosol. FMN adenylyltransferase (EC 2.7.7.2), encoded by k141_560_6.
- FMN C17H19N4O9P + H+ + NADPH → Reduced FMN + NADP+ in the cytosol. FMN reductase (EC 1.5.1.-, 1.5.1.38, 1.5.1.39), encoded by k141_634_1 or k141_932_10.
- ATP + 1-deoxy-D-xylulose → ADP + 1-deoxy-D-xylulose 5-phosphate + H+ in the cytosol. 1-Deoxy-D-xylulose kinase (EC 2.7.1), encoded by k141_396_2.
- D-Erythrose 4-phosphate + H2O + NAD+ ⇌ 4-Phospho-D-erythronate + 2 H+ + NADH in the cytosol. Erythrose 4-phosphate dehydrogenase (EC 1.2.1.72), encoded by k141_862_1.
- 4-Phospho-D-erythronate + NAD+ ⇌ H+ + NADH + 2-Oxo-3-hydroxy-4-phosphobutanoate in the cytosol. Erythronate 4-phosphate (4per) dehydrogenase (EC 1.1.1.290), encoded by k141_232_3 or k141_762_2.
- ATP + GDP → AMP + H+ + Guanosine 3',5'-bis(diphosphate) in the cytosol. GDP diphosphokinase (EC 2.7.6.5), encoded by k141_212_1 or k141_612_9.
- H2O + Guanosine 3',5'-bis(diphosphate) → GDP + Diphosphate in the cytosol. Guanosine-3',5'-bis(diphosphate) 3'-diphosphatase (EC 3.1.7.2), encoded by k141_212_1 or k141_662_1.
- Oxidized glutathione + H+ + NADPH ⇌ 2 Reduced glutathione + NADP+ in the cytosol. Glutathione oxidoreductase (EC 1.8.1.7), encoded by k141_135_16 or k141_305_3 or k141_749_2.
- Formaldehyde + Reduced glutathione ⇌ Hydroxymethylglutathione in the cytosol. Formaldehyde glutathione ligase (spontaneous) (EC 4.4.1.22), spontaneous (no gene).
- Hydroxymethylglutathione + NAD+ ⇌ S-Formylglutathione + H+ + NADH in the cytosol. Formaldehyde dehydrogenase (EC 1.1.1.284), encoded by k141_734_1.
- S-Formylglutathione + H2O → Formate + Reduced glutathione + H+ in the cytosol. S-Formylglutathione hydralase (EC 3.1.2.12), encoded by k141_154_2.
- Reduced glutathione + H2O → Cys Gly + L-Glutamate in the periplasm. Glutathione hydralase (periplasmic) (EC 3.4.19.13), no gene assigned.
- GTP + H2O → 2-Amino-4-hydroxy-6-(erythro-1,2,3-trihydroxypropyl)dihydropteridine triphosphate + Formate + H+ in the cytosol. GTP cyclohydrolase I (EC 3.5.4.16), encoded by k141_370_26.
- 2-Amino-4-hydroxy-6-(erythro-1,2,3-trihydroxypropyl)dihydropteridine triphosphate + H2O → Dihydroneopterin monophosphate + H+ + Diphosphate in the cytosol. Dihydroneopterin triphosphate pyrophosphatase (EC 3.6.1.67), encoded by k141_543_86 or k141_648_5 or k141_744_6.
- Dihydroneopterin monophosphate + H2O → Dihydroneopterin + Phosphate in the cytosol. Dihydroneopterin monophosphate dephosphorylase (EC 3.6.1.-), encoded by k141_543_86 or k141_744_6 or k141_891_3.
- Dihydroneopterin ⇌ 6-hydroxymethyl dihydropterin + Glycolaldehyde in the cytosol. Dihydroneopterin aldolase reversible (EC 4.1.2.25), encoded by k141_180_8.
- 6-hydroxymethyl dihydropterin + ATP → 6-hydroxymethyl-dihydropterin pyrophosphate + AMP + H+ in the cytosol. 6-hydroxymethyl-dihydropterin pyrophosphokinase (EC 2.7.6.3), encoded by k141_16_2 or k141_346_7.
- GTP + 3 H2O → 2,5-Diamino-6-(ribosylamino)-4-(3H)-pyrimidinone 5'-phosphate + Formate + 2 H+ + Diphosphate in the cytosol. GTP cyclohydrolase II (25drapp) (EC 3.5.4.25), encoded by k141_429_16.
- 2,5-Diamino-6-(ribosylamino)-4-(3H)-pyrimidinone 5'-phosphate + H2O + H+ → 5-Amino-6-(5'-phosphoribosylamino)uracil + Ammonium in the cytosol. Diaminohydroxyphosphoribosylaminopryrimidine deaminase (25drapp) (EC 3.5.4.26), encoded by k141_710_57.
- 5-Amino-6-(5'-phosphoribosylamino)uracil + H+ + NADPH → 5-Amino-6-(5'-phosphoribitylamino)uracil + NADP+ in the cytosol. 5-amino-6-(5-phosphoribosylamino)uracil reductase (EC 1.1.1.193), encoded by k141_710_57.
- 5-Amino-6-(5'-phosphoribitylamino)uracil + H2O → 4-(1-D-Ribitylamino)-5-aminouracil + Phosphate in the cytosol. Pyrimidine phosphatase (EC 3.1.3.-, 3.1.3.104), encoded by k141_531_4 or (k141_419_20 and k141_674_10).
- ATP + GTP → AMP + Guanosine 3'-diphosphate 5'-triphosphate + H+ in the cytosol. GTP diphosphokinase (EC 2.7.6.5), encoded by k141_212_1 or k141_612_9.
- Guanosine 3'-diphosphate 5'-triphosphate + H2O → GTP + Diphosphate in the cytosol. Guanosine 3'-diphosphate 5'-triphosphate 3'-diphosphatase (EC 3.1.7.2), encoded by k141_212_1 or k141_662_1.
- 4-Methyl-5-(2-hydroxyethyl)-thiazole + ATP → 4-Methyl-5-(2-phosphoethyl)-thiazole + ADP + H+ in the cytosol. Hydroxyethylthiazole kinase (EC 2.7.1.50), encoded by k141_107_5 or k141_152_5.
- 4-Amino-5-hydroxymethyl-2-methylpyrimidine + ATP → 4-Amino-2-methyl-5-phosphomethylpyrimidine + ADP + H+ in the cytosol. Hydroxymethylpyrimidine kinase (ATP) (EC 2.7.1.49), encoded by k141_116_3.
- Chorismate ⇌ Isochorismate in the cytosol. Isochorismate synthase (EC 5.4.4.2), encoded by k141_446_2 or k141_583_14 or k141_583_15.
- ATP + Lipoate + H+ → Lipoyl-AMP + Diphosphate in the cytosol. Lipoate-ATP adenylate transferase (EC 2.7.7.63, 6.3.1.20), encoded by k141_420_4.
- Lipoyl-AMP → AMP + Lipoate (protein bound) in the cytosol. Lipoyl-adenylate protein ligase, encoded by k141_420_4.
- 3-Methyl-2-oxobutanoate + H2O + 5,10-Methylenetetrahydrofolate → 2-Dehydropantoate + 5,6,7,8-Tetrahydrofolate in the cytosol. 3-methyl-2-oxobutanoate hydroxymethyltransferase (EC 2.1.2.11), encoded by k141_612_11.
- 2-Dehydropantoate + H+ + NADPH → NADP+ + (R)-Pantoate in the cytosol. 2-dehydropantoate 2-reductase (EC 1.1.1.169), encoded by k141_632_16.
- H2O + NAD+ → AMP + 2 H+ + NMN in the cytosol. NAD diphosphatase (EC 3.6.1.22, 3.6.1.9), encoded by k141_385_2 or k141_85_2.
- ATP + H+ + NMN → NAD+ + Diphosphate in the cytosol. Nicotinamide-nucleotide adenylyltransferase (EC 2.7.7.1, 2.7.7.18), encoded by k141_746_9.
- H2O + NMN → Ammonium + Nicotinate D-ribonucleotide in the cytosol. Nicotinamide-nucleotide amidase (EC 3.5.1.42), encoded by k141_903_2.
- ATP + NAD+ → ADP + H+ + NADP+ in the cytosol. NAD kinase (EC 2.7.1.23), encoded by k141_370_12.
- H2O + NAD+ → ADPribose + H+ + Nicotinamide in the cytosol. NAD nucleosidase (EC 3.2.2.5, 3.2.2.6, 3.5.1.-), no gene assigned.
- H2O + Nicotinamide → Nicotinate + Ammonium in the cytosol. Nicotinamidase (EC 3.5.1.19), encoded by k141_681_21.
- ATP + H2O + Nicotinate + 5-Phospho-alpha-D-ribose 1-diphosphate → ADP + Nicotinate D-ribonucleotide + Phosphate + Diphosphate in the cytosol. Nicotinic acid mononucleotide pyrophosphorylase (EC 6.3.4.21), encoded by k141_765_1.
- ATP + Deamino-NAD+ + Ammonium → AMP + H+ + NAD+ + Diphosphate in the cytosol. NAD synthase (nh3) (EC 6.3.1.5, 6.3.5.1), encoded by k141_198_8.
- S-Adenosyl-L-methionine + NADPH + L-Tyrosine → P-Cresol + 5'-Deoxyadenosine + Dehydroglycine + H+ + L-Methionine + NADP+ in the cytosol. Tyrosine lyase (EC 4.1.99.19), encoded by k141_107_6.